One subsystem of Lactobacillus plantarum strain GB-LP1 (Tjmoutinho/Lactobacillus), a genome-scale metabolic model of Lactiplantibacillus plantarum: 10 reactions and 8 genes.
The model file names no subsystems; reactions are grouped by the subsystem or pathway that their identifiers have in BiGG, VMH, KEGG or MetaCyc, so a group may be only a fragment of its pathway.

1. 2-amino-4-hydroxy-6-(D-erythro-1,2,3-trihydroxypropyl)-7,8-dihydropteridine glycolaldehyde-lyase, EC 4.1.2.25
   Dihydroneopterin <-> Glycolaldehyde + 6-hydroxymethyl dihydropterin  (cytosol)
   Genes: 1590_._551_._peg_._2749

2. ATP:2-amino-4-hydroxy-6-hydroxymethyl-7,8-dihydropteridine 6'-pyrophosphotransferase, EC 2.7.6.3
   ATP + 6-hydroxymethyl dihydropterin <-> AMP + H+ + 2-Amino-4-hydroxy-6-hydroxymethyl-7-8-dihydropteridinediphosphate  (cytosol)
   Genes: 1590_._551_._peg_._2748

3. 2-amino-4-hydroxy-6-hydroxymethyl-7,8-dihydropteridine-diphosphate:4-aminobenzoate 2-amino-4-hydroxydihydropteridine-6-methenyltransferase, EC 2.5.1.15
   ABEE + 2-Amino-4-hydroxy-6-hydroxymethyl-7-8-dihydropteridinediphosphate -> PPi + H+ + Dihydropteroate  (cytosol)
   Genes: 1590_._551_._peg_._2744 or 1590_._551_._peg_._1682

4. 2-amino-4-hydroxy-6-hydroxymethyl-7,8-dihydropteridine:4-aminobenzoate 2-amino-4-hydroxydihydropteridine-6-methenyltransferase, EC 2.5.1.15
   ABEE + 6-hydroxymethyl dihydropterin <-> H2O + Dihydropteroate  (cytosol)
   Genes: 1590_._551_._peg_._2744 or 1590_._551_._peg_._1682

5. 7,8-dihydropteroate:L-glutamate ligase (ADP-forming), EC 6.3.2.12, 6.3.2.17
   ATP + L-Glutamate + Dihydropteroate -> ADP + Phosphate + H+ + Dihydrofolate  (cytosol)
   Genes: (1590_._551_._peg_._1937 or 1590_._551_._peg_._2746) and (1590_._551_._peg_._1937 or 1590_._551_._peg_._2746)

6. GTP 8,9-hydrolase, EC 3.5.4.16
   H2O + GTP -> Formamidopyrimidine nucleoside triphosphate  (cytosol)
   Genes: 1590_._551_._peg_._2747 or 1590_._551_._peg_._2774

7. formamidopyrimidine nucleoside triphosphate amidohydrolase, EC 3.5.4.16
   H2O + Formamidopyrimidine nucleoside triphosphate <-> Formate + H+ + 2,5-Diaminopyrimidine nucleoside triphosphate  (cytosol)
   Genes: 1590_._551_._peg_._2747 or 1590_._551_._peg_._2774

8. 2,5-Diaminopyrimidine nucleoside triphosphate mutase, EC 3.5.4.16
   2,5-Diaminopyrimidine nucleoside triphosphate <-> 2,5-Diamino-6-(5'-triphosphoryl-3',4'-trihydroxy-2'-oxopentyl)- amino-4-oxopyrimidine  (cytosol)
   Genes: 1590_._551_._peg_._2747 or 1590_._551_._peg_._2774

9. 2-Amino-4-hydroxy-6-(erythro-1,2,3-trihydroxypropyl) dihydropteridine triphosphate hydrolase, EC 3.5.4.16
   2,5-Diamino-6-(5'-triphosphoryl-3',4'-trihydroxy-2'-oxopentyl)- amino-4-oxopyrimidine -> H2O + 7,8-Dihydroneopterin 3'-triphosphate  (cytosol)
   Genes: 1590_._551_._peg_._2747 or 1590_._551_._peg_._2774

10. Tetrahydrofolate:L-glutamate gamma-ligase (ADP-forming), EC 6.3.2.17
   ATP + L-Glutamate + Tetrahydrofolate -> ADP + Phosphate + H+ + THF-L-glutamate  (cytosol)
   Genes: (1590_._551_._peg_._1937 or 1590_._551_._peg_._2746) and (1590_._551_._peg_._1937 or 1590_._551_._peg_._2746)

Subsystem: Folate biosynthesis